Model Exported from COBRA Toolbox (BrunoAGSa/Optimisation-of-curcumin-production-using-an-engineered-Saccharomyces-cerevisiae-model): genome-scale metabolic model of Saccharomyces cerevisiae S288C
File yeast-7-GEM_curcumin.xml in the GitHub repository BrunoAGSa/Optimisation-of-curcumin-production-using-an-engineered-Saccharomyces-cerevisiae-model.

The model has 3502 reactions, 2227 metabolites and 917 genes. Metabolites by compartment: cytoplasm 2227.

Subsystems (reactions, genes):
- Reactions with no subsystem: 3335, 917
- Exchange and demand reactions: 167, 0

Biomass reaction yeast 5 biomass pseudoreaction: 1.14 (1->3)-beta-D-glucan + 0.051 AMP + 59.3 ATP + 0.05 CMP + 0.00359 dAMP + 0.00243 dCMP + 0.00243 dGMP + 0.00359 dTMP + 0.519 glycogen + 0.051 GMP + 59.3 H2O + 0.357 L-alanine + 0.136 L-arginine + 0.172 L-asparagine + 0.172 L-aspartate + 0.0429 L-cysteine + 0.268 L-glutamate + 0.268 L-glutamine + 0.325 L-glycine + 0.075 L-histidine + 0.172 L-isoleucine + 0.25 L-leucine + 0.239 L-lysine + 0.05 L-methionine + 0.114 L-phenylalanine + 0.129 L-proline + 0.254 L-serine + 0.197 L-threonine + 0.028 L-tryptophan + 0.0965 L-tyrosine + 0.257 L-valine + lipid + 0.821 mannan + 0.0009 riboflavin + 0.02 sulphate + 0.0234 trehalose + 0.067 UMP => 59.3 ADP + biomass + 58.7 H+ + 59.3 phosphate

Biomass reaction yeast 6 biomass pseudoreaction: 1.1348 (1->3)-beta-D-glucan + 1.1348 (1->6)-beta-D-glucan + 0.4588 Ala-tRNA(Ala) + 0.046 AMP + 0.1607 Arg-tRNA(Arg) + 0.1017 Asn-tRNA(Asn) + 0.2975 Asp-tRNA(Asp) + 59.276 ATP + 0.0447 CMP + 0.0066 Cys-tRNA(Cys) + 0.0036 dAMP + 0.0024 dCMP + 0.0024 dGMP + 0.0036 dTMP + 0.1054 Gln-tRNA(Gln) + 0.3018 Glu-tRNA(Glu) + 0.2904 Gly-tRNA(Gly) + 0.5185 glycogen + 0.046 GMP + 59.276 H2O + 0.0663 His-tRNA(His) + 0.1927 Ile-tRNA(Ile) + 0.2964 Leu-tRNA(Leu) + lipid + 0.2862 Lys-tRNA(Lys) + 0.8079 mannan + 0.0507 Met-tRNA(Met) + 0.1339 Phe-tRNA(Phe) + 0.1647 Pro-tRNA(Pro) + 0.00099 riboflavin + 0.1854 Ser-tRNA(Ser) + 0.02 sulphate + 0.1914 Thr-tRNA(Thr) + 0.0234 trehalose + 0.0284 Trp-tRNA(Trp) + 0.102 Tyr-tRNA(Tyr) + 0.0599 UMP + 0.2646 Val-tRNA(Val) => 59.276 ADP + biomass + 59.305 H+ + 58.7 phosphate + 0.4588 tRNA(Ala), cytoplasmic + 0.1607 tRNA(Arg), cytoplasmic + 0.1017 tRNA(Asn), cytoplasmic + 0.2975 tRNA(Asp), cytoplasmic + 0.0066 tRNA(Cys), cytoplasmic + 0.1054 tRNA(Gln), cytoplasmic + 0.3018 tRNA(Glu), cytoplasmic + 0.2904 tRNA(Gly), cytoplasmic + 0.0663 tRNA(His), cytoplasmic + 0.1927 tRNA(Ile), cytoplasmic + 0.2964 tRNA(Leu), cytoplasmic + 0.2862 tRNA(Lys), cytoplasmic + 0.0507 tRNA(Met), cytoplasmic + 0.1339 tRNA(Phe), cytoplasmic + 0.1647 tRNA(Pro), cytoplasmic + 0.1854 tRNA(Ser), cytoplasmic + 0.1914 tRNA(Thr), cytoplasmic + 0.0284 tRNA(Trp), cytoplasmic + 0.102 tRNA(Tyr), cytoplasmic + 0.2646 tRNA(Val), cytoplasmic